One subsystem of Path2Models BMID000000142766, a genome-scale metabolic model of Pseudomonas fluorescens A506: 5 reactions and 8 genes.
The model assigns no subsystems; reactions are grouped by the KEGG pathway of their KEGG reaction, so a group may be only a fragment of its pathway. Arrows are two-way because the pipeline did not curate directions.

- H2O + citraconate(2-) <-> D-erythro-3-methylmalate(2-) in the intracellular. R03898 (EC 4.2.1.35), encoded by PflA506_3508 or PflA506_3509.
- NADH(2-) + CO(2) + 2-oxobutanoate <-> D-erythro-3-methylmalate(2-) + NAD(+) in the intracellular. (2R,3S)-3-methylmalate:NAD+ oxidoreductase (EC 1.1.1.85, 1.1.1.n5), encoded by PflA506_3506.
- H2O + citraconate(2-) <-> D-citramalate(2-) in the intracellular. (R)-2-Methylmalate hydro-lyase (EC 4.2.1.35), encoded by PflA506_3508 or PflA506_3509.
- H(+) + 2 pyruvate <-> CO(2) + 2-acetyllactate in the intracellular. pyruvate:pyruvate acetaldehydetransferase (decarboxylating) (EC 2.2.1.6, 4.1.3.18), encoded by PflA506_1516 or PflA506_4512 or PflA506_4513.
- CoA + itaconate(2-) + ATP <-> itaconyl-CoA(5-) + ADP + phosphate in the intracellular. Itaconate:CoA ligase (ADP-forming) (EC 6.2.1.5), encoded by PflA506_1844 or PflA506_1845.

Genes: PflA506_3508, PflA506_3509, PflA506_3506, PflA506_1516, PflA506_4512, PflA506_4513, PflA506_1844, PflA506_1845

Subsystem: C5-Branched dibasic acid metabolism